De Novo Triacylglycerol Biosynthesis TG(20:0/16:1(9Z)/22:6(4Z,7Z,10Z,13Z,16Z,19Z)) (SMP0152728, PW154397)

Organism: Bos taurus
Category: Metabolite Pathway / Metabolic
Propagated by homology from SMP0019066

Description:
A triglyceride (TG, triacylglycerol, TAG, or triacylglyceride) is an ester derived from glycerol and three fatty acids. Triglycerides are the main constituents of body fat in humans and other animals, as well as vegetable fat. They are also present in the blood to enable the bidirectional transference of adipose fat and blood glucose from the liver, and are a major component of human skin oils. (Wikipedia) De novo biosynthesis of triglycerides is also known as the phosphatidic acid pathway, and it is mainly associated with the liver and adipose tissue. All membrane-localized enzymes are coloured dark green in the image. First, dihydroxyacetone phosphate (or glycerone phosphate) from glycolysis is used by the cytosolic enzyme glycerol-3-phosphate dehydrogenase [NAD(+)] to synthesize sn-glycerol 3-phosphate. Second, the mitochondrial outer membrane enzyme glycerol-3-phosphate acyltransferase esterifies an acyl-group to the sn-1 position of sn-glycerol 3-phosphate to form 1-acyl-sn-glycerol 3-phosphate (lysophosphatidic acid or LPA). The next three steps are localized to the endoplasmic reticulum membrane. The enzyme 1-acyl-sn-glycerol-3-phosphate acyltransferase converts LPA into phosphatidic acid (1,2-diacyl-sn-glycerol 3-phosphate) by esterifying an acyl-group to the sn-2 position of the glycerol backbone. Next, magnesium-dependent phosphatidate phosphatase catalyzes the conversion of phosphatidic acid into diacylglycerol. Last, the enzyme diacylglycerol O-acyltransferase synthesizes triacylglycerol from diacylglycerol and a fatty acyl-CoA.

Reactions among these elements:
1. Dihydroxyacetone phosphate + NADH => Glycerol 3-phosphate + NAD; catalysed by Glycerol-3-phosphate dehydrogenase [NAD(+)], cytoplasmic (GPD1)
2. Eicosanoyl-CoA + Glycerol 3-phosphate => Coenzyme A + LysoPA(20:0/0:0); catalysed by Glycerol-3-phosphate acyltransferase (GNPAT)
3. LysoPA(20:0/0:0) + Palmitoleyl-CoA => Coenzyme A + PA(20:0/16:1(9Z)); catalysed by 1-Acyl-sn-glycerol-3-phosphate acyltransferase
4. PA(20:0/16:1(9Z)) + Water => DG(20:0/16:1(9Z)/0:0) + Phosphate; catalysed by Phosphatidate phosphatase
5. DG(20:0/16:1(9Z)/0:0) + Docosahexaenoyl-CoA => TG(20:0/16:1(9Z)/22:6(4Z,7Z,10Z,13Z,16Z,19Z)) + Coenzyme A; catalysed by Diacylglycerol O-acyltransferase

Proteins:
Glycerol-3-phosphate dehydrogenase [NAD(+)], cytoplasmic (GPD1, Q5EA88)

Metabolites:
Coenzyme A; DG(20:0/16:1(9Z)/0:0); Dihydroxyacetone phosphate; Docosahexaenoyl-CoA; Eicosanoyl-CoA; Glycerol 3-phosphate; Hydrogen Ion; LysoPA(20:0/0:0); NAD; NADH; PA(20:0/16:1(9Z)); Palmitoleyl-CoA; Phosphate; TG(20:0/16:1(9Z)/22:6(4Z,7Z,10Z,13Z,16Z,19Z)); Water

References:
PMID 16305752, PMID 16276094, PMID 11860120, PMID 19393038, PMID 11827942, PMID 12077321